Path2Models BMID000000141241: Glycerolipid metabolism
Organism: Deinococcus radiodurans (strain ATCC 13939 / DSM 20539 / JCM 16871 / LMG 4051 / NBRC 15346 / NCIMB 9279 / R1 / VKM B-1422)
10 reactions and 10 genes.
The model assigns no subsystems; reactions are grouped by the KEGG pathway of their KEGG reaction, so a group may be only a fragment of its pathway. Arrows are two-way because the pipeline did not curate directions.

reaction | equation | compartment | EC | gene rule | PMID
MNXR32817_i: triacylglycerol acylhydrolase | H2O + a triacylglycerol <-> H(+) + 1,2-diacyl-sn-glycerol + fatty acid anion | intracellular | 3.1.1.3, 3.1.1.34, 3.1.1.79 | DR_2078 | -
MNXR26420_i: 1,2-diacyl-sn-glycerol acylhydrolase | H2O + 1,2-diacyl-sn-glycerol <-> H(+) + a monoacylglycerol + fatty acid anion | intracellular | 3.1.1.-, 3.1.1.3, 3.1.1.79 | DR_2078 | -
MNXR1417_i: ATP:1,2-diacylglycerol 3-phosphotransferase | H(+) + a 1,2-diacylglycerol-3-phosphate + ADP <-> ATP + 1,2-diacyl-sn-glycerol | intracellular | 2.7.1.107 | DR_2093 or MetaCyc_GH46_2135_MONOMER | -
MNXR4097_i: 1,2-diacyl-sn-glycerol 3-phosphate phosphohydrolase | 1,2-diacyl-sn-glycerol + phosphate <-> a 1,2-diacylglycerol-3-phosphate + H2O | intracellular | 3.1.3.4, 3.1.3.81 | DR_2093 | -
MNXR7806_i: acyl-CoA:1-acyl-sn-glycerol-3-phosphate 2-O-acyltransferase | a 1,2-diacylglycerol-3-phosphate + CoA <-> 1-acyl-sn-glycerol 3-phosphate + acyl-CoA | intracellular | 2.3.1.51 | - | -
MNXR6027_i: acyl-CoA:sn-glycerol-3-phosphate 1-O-acyltransferase | CoA + 1-acyl-sn-glycerol 3-phosphate <-> acyl-CoA + sn-glycerol 3-phosphate(2-) | intracellular | 2.3.1.15 | DR_1996 or DR_2021 or MetaCyc_GH46_2030_MONOMER | -
MNXR5828_i: acyl-CoA:1,2-diacyl-sn-glycerol O-acyltransferase | CoA + a triacylglycerol <-> acyl-CoA + 1,2-diacyl-sn-glycerol | intracellular | 2.3.1.20 | DR_2078 | -
MNXR2771_i: ATP:glycerol 3-phosphotransferase | H(+) + sn-glycerol 3-phosphate(2-) + ADP <-> ATP + alditol | intracellular | 2.7.1.30 | DR_1928 or MetaCyc_GH46_1961_MONOMER | -
MNXR2452_i: sn-glycerol-3-phosphate phosphohydrolase | H2O + sn-glycerol 3-phosphate(2-) <-> alditol + phosphate | intracellular | 3.1.3.21 | DR_1928 | -
MNXR2740_i: D-Glyceraldehyde:NAD+ oxidoreductase | H2O + D-glyceraldehyde + NAD(+) <-> 2 H(+) + NADH(2-) + D-glycerate | intracellular | 1.2.1.3 | DR_A0126 or DR_A0348 | -

Genes: DR_2078, DR_1996, DR_2021, MetaCyc_GH46_2030_MONOMER, DR_1928, MetaCyc_GH46_1961_MONOMER, DR_A0126, DR_A0348, DR_2093, MetaCyc_GH46_2135_MONOMER